A KEGG organism pathway
Organism: Streptococcus pneumoniae R6 (avirulent serotype 2) (Prokaryotes > Bacteria > Bacilli > Streptococcus)
Projected from a reference pathway through KEGG orthologs, so not all of it need apply to this organism.

Reaction sequence 1 (genes listed for only part of it):
(1) GTP => Formamidopyrimidine nucleoside triphosphate. GTP + H2O <=> Formamidopyrimidine nucleoside triphosphate (R00428, EC 3.5.4.16). Catalysed by GTP cyclohydrolase IA: sulC (spr0268).
(2) Formamidopyrimidine nucleoside triphosphate => 2,5-Diaminopyrimidine nucleoside triphosphate. Formamidopyrimidine nucleoside triphosphate + H2O <=> 2,5-Diaminopyrimidine nucleoside triphosphate + Formate (R05046, EC 3.5.4.16). Catalysed by GTP cyclohydrolase IA: sulC.
(3) 2,5-Diaminopyrimidine nucleoside triphosphate <=> 2,5-Diamino-6-(5'-triphosphoryl-3',4'-trihydroxy-2'-oxopentyl)-amino-4-oxopyrimidine (R05048, EC 3.5.4.16). Catalysed by GTP cyclohydrolase IA: sulC.
(4) 2,5-Diamino-6-(5'-triphosphoryl-3',4'-trihydroxy-2'-oxopentyl)-amino-4-oxopyrimidine => 7,8-Dihydroneopterin 3'-triphosphate. 7,8-Dihydroneopterin 3'-triphosphate + H2O <=> 2,5-Diamino-6-(5'-triphosphoryl-3',4'-trihydroxy-2'-oxopentyl)-amino-4-oxopyrimidine (R04639, EC 3.5.4.16). Catalysed by GTP cyclohydrolase IA: sulC.
(5) 7,8-Dihydroneopterin 3'-triphosphate => Dihydroneopterin phosphate. Reaction R04638. No gene is listed for this step.
(6) Dihydroneopterin phosphate => 7,8-Dihydroneopterin. Reaction R04621. No gene is listed for this step.
(7) 7,8-Dihydroneopterin => 6-(Hydroxymethyl)-7,8-dihydropterin. 7,8-Dihydroneopterin <=> Glycolaldehyde + 6-(Hydroxymethyl)-7,8-dihydropterin (R03504, EC 4.1.2.25). Catalysed by dihydroneopterin aldolase / 2-amino-4-hydroxy-6-hydroxymethyldihydropteridine diphosphokinase: sulD (spr0269).
(8) 6-(Hydroxymethyl)-7,8-dihydropterin => 6-Hydroxymethyl-7,8-dihydropterin diphosphate. ATP + 6-(Hydroxymethyl)-7,8-dihydropterin <=> AMP + 6-Hydroxymethyl-7,8-dihydropterin diphosphate (R03503, EC 2.7.6.3). Catalysed by dihydroneopterin aldolase / 2-amino-4-hydroxy-6-hydroxymethyldihydropteridine diphosphokinase: sulD.
(9) From the product of step 7: 6-(Hydroxymethyl)-7,8-dihydropterin => Dihydropteroate. 6-(Hydroxymethyl)-7,8-dihydropterin + 4-Aminobenzoate <=> Dihydropteroate + H2O (R03066, EC 2.5.1.15). Catalysed by dihydropteroate synthase: sulA (spr0266).
(10) From the product of step 8: 6-Hydroxymethyl-7,8-dihydropterin diphosphate => Dihydropteroate. 6-Hydroxymethyl-7,8-dihydropterin diphosphate + 4-Aminobenzoate <=> Diphosphate + Dihydropteroate (R03067, EC 2.5.1.15). Catalysed by dihydropteroate synthase: sulA.
(11) Dihydropteroate => Dihydrofolate. ATP + Dihydropteroate + L-Glutamate <=> ADP + Orthophosphate + Dihydrofolate (R02237, EC 6.3.2.12, 6.3.2.17). Catalysed by dihydrofolate synthase / folylpolyglutamate synthase: folC (spr0178), sulB (spr0267).
(12) Dihydrofolate <=> Tetrahydrofolate. Tetrahydrofolate + NAD+ <=> Dihydrofolate + NADH + H+ (R00936, EC 1.5.1.3). Catalysed by dihydrofolate reductase: dfr (spr1429). Alternatively: Tetrahydrofolate + NADP+ <=> Dihydrofolate + NADPH + H+ (R00939, EC 1.5.1.3). Catalysed by dihydrofolate reductase: dfr.

Further reactions:
* GTP => 2,5-Diamino-6-(5-phospho-D-ribosylamino)pyrimidin-4(3H)-one. GTP + 4 H2O <=> Formate + 2,5-Diamino-6-(5-phospho-D-ribosylamino)pyrimidin-4(3H)-one + 2 Orthophosphate (R00425, EC 3.5.4.25). Catalysed by 3,4-dihydroxy 2-butanone 4-phosphate synthase / GTP cyclohydrolase II: ribA (spr0162).
* 7-Cyano-7-carbaguanine => 7-Aminomethyl-7-carbaguanine. 7-Aminomethyl-7-carbaguanine + 2 NADP+ <=> 7-Cyano-7-carbaguanine + 2 NADPH + 2 H+ (R07605, EC 1.7.1.13). Catalysed by 7-cyano-7-deazaguanine reductase: spr1603.
* Dihydrofolate <=> Folate. Dihydrofolate + NAD+ <=> Folate + NADH + H+ (R02235, EC 1.5.1.3). Catalysed by dihydrofolate reductase: dfr.
* Folate => Tetrahydrofolate. Tetrahydrofolate + 2 NAD+ <=> Folate + 2 NADH + 2 H+ (R00937, EC 1.5.1.3). Catalysed by dihydrofolate reductase: dfr.
* Tetrahydrofolate <=> THF-L-glutamate. ATP + Tetrahydrofolate + L-Glutamate <=> ADP + Orthophosphate + THF-L-glutamate (R00942, EC 6.3.2.17). Catalysed by dihydrofolate synthase / folylpolyglutamate synthase: folC, sulB.
* Folate => Tetrahydrofolate. Tetrahydrofolate + 2 NADP+ <=> Folate + 2 NADPH + 2 H+ (R00940, EC 1.5.1.3). Catalysed by dihydrofolate reductase: dfr.
* Dihydrofolate <=> Folate. Dihydrofolate + NADP+ <=> Folate + NADPH + H+ (R02236, EC 1.5.1.3). Catalysed by dihydrofolate reductase: dfr.
* 7,8-Dihydrobiopterin => Tetrahydrobiopterin. Tetrahydrobiopterin + NADP+ <=> 7,8-Dihydrobiopterin + NADPH + H+ (R11765, EC 1.5.1.3). Catalysed by dihydrofolate reductase: dfr.
* Chorismate => 4-Amino-4-deoxychorismate. Chorismate + L-Glutamine <=> 4-Amino-4-deoxychorismate + L-Glutamate (R01716, EC 2.6.1.85). Catalysed by para-aminobenzoate synthetase / 4-amino-4-deoxychorismate lyase: pabB (spr0582).
* 4-Amino-4-deoxychorismate => 4-Aminobenzoate. 4-Amino-4-deoxychorismate <=> 4-Aminobenzoate + Pyruvate (R05553, EC 4.1.3.38). Catalysed by para-aminobenzoate synthetase / 4-amino-4-deoxychorismate lyase: pabB.
* THF-polyglutamate <=> THF-polyglutamate. ATP + THF-polyglutamate(n) + L-Glutamate <=> ADP + Orthophosphate + THF-polyglutamate(n+1) (R04241, EC 6.3.2.17). Catalysed by dihydrofolate synthase / folylpolyglutamate synthase: folC, sulB.

The pathway described above: Folate biosynthesis - Streptococcus pneumoniae R6 (avirulent serotype 2)
KEGG pathway spr00790
Class: Metabolism > Metabolism of cofactors and vitamins
